One subsystem of SRR9275234.asm1 (Gibbons-Lab/2021_microbiome_course_data), a genome-scale metabolic model of an organism or community that the file does not name: 73 reactions and 5 genes.
The model file names no subsystems; reactions are grouped by the subsystem or pathway that their identifiers have in BiGG, VMH, KEGG or MetaCyc, so a group may be only a fragment of its pathway.

reaction | equation | compartment | EC | gene rule | PMID
3AMP transport via diffusion (extracellular to periplasm) | 3 AMP [extracellular space] ⇌ 3 AMP [periplasm] | several | - | - | -
3CMP transport via diffusion (extracellular to periplasm) | 3 CMP [extracellular space] ⇌ 3 CMP [periplasm] | several | - | - | -
3GMP transport via diffusion (extracellular to periplasm) | Guanosine 3 phosphate [extracellular space] ⇌ Guanosine 3 phosphate [periplasm] | several | - | - | -
3UMP transport via diffusion (extracellular to periplasm) | 3 UMP [extracellular space] ⇌ 3 UMP [periplasm] | several | - | - | -
N-Acetyl-D-glucosamine transport via diffusion (extracellular to periplasm) | N-Acetyl-D-glucosamine [extracellular space] ⇌ N-Acetyl-D-glucosamine [periplasm] | several | - | - | -
Adenine transport via diffusion (extracellular to periplasm) | Adenine [extracellular space] ⇌ Adenine [periplasm] | several | - | - | -
L-alanine transport via diffusion (extracellular to periplasm) | L-Alanine [extracellular space] ⇌ L-Alanine [periplasm] | several | - | - | -
L-arginine transport via diffusion (extracellular to periplasm) | L-Arginine [extracellular space] ⇌ L-Arginine [periplasm] | several | - | - | -
L-asparagine transport via diffusion (extracellular to periplasm) | L-Asparagine [extracellular space] ⇌ L-Asparagine [periplasm] | several | - | - | -
Cadmium (Cd+2) transport via diffusion (extracellular to periplasm) | Cadmium [extracellular space] ⇌ Cadmium [periplasm] | several | - | - | -
Choline transport via diffusion (extracellular to periplasm) | Choline [extracellular space] ⇌ Choline [periplasm] | several | - | - | -
Cellobiose transport transport via diffusion extracellular to periplasm | Cellobiose [extracellular space] ⇌ Cellobiose [periplasm] | several | - | - | -
Chloramphenicol transport via diffusion (extracellular to periplasm) | Chloramphenicol [extracellular space] ⇌ Chloramphenicol [periplasm] | several | - | - | -
CO2 transport via diffusion (extracellular to periplasm) | CO2 [extracellular space] ⇌ CO2 [periplasm] | several | - | none (spontaneous) | -
D-Alanine transport via diffusion (extracellular to periplasm) | D-Alanine [extracellular space] ⇌ D-Alanine [periplasm] | several | - | - | -
DAMP transport via diffusion (extracellular to periplasm) | DAMP [extracellular space] ⇌ DAMP [periplasm] | several | - | - | -
Decanoate transport via diffusion (extracellular to periplasm) | Decanoate (n-C10:0) [extracellular space] ⇌ Decanoate (n-C10:0) [periplasm] | several | - | - | -
DCMP transport via diffusion (extracellular to periplasm) | DCMP [extracellular space] ⇌ DCMP [periplasm] | several | - | - | -
DGMP transport via diffusion (extracellular to periplasm) | DGMP [extracellular space] ⇌ DGMP [periplasm] | several | - | - | -
DIMP transport via diffusion (extracellular to periplasm) | DIMP C10H12N4O7P [extracellular space] ⇌ DIMP C10H12N4O7P [periplasm] | several | - | - | -
Doxorubicin transport via diffusion (extracellular to periplasm) | Doxorubicin [extracellular space] ⇌ Doxorubicin [periplasm] | several | - | - | -
Deoxyribose transport via diffusion extracellular to periplasm | Deoxyribose [extracellular space] ⇌ Deoxyribose [periplasm] | several | - | - | -
DTMP transport via diffusion (extracellular to periplasm) | DTMP [extracellular space] ⇌ DTMP [periplasm] | several | - | - | -
DUMP transport via diffusion (extracellular to periplasm) | DUMP [extracellular space] ⇌ DUMP [periplasm] | several | - | - | -
D-lactate transport via diffusion (extracellular to periplasm) | D-Lactate [extracellular space] ⇌ D-Lactate [periplasm] | several | - | - | -
Iron (II) transport via diffusion (extracellular to periplasm) | Fe2+ [extracellular space] ⇌ Fe2+ [periplasm] | several | - | k141_706_3 | -
D-fructose transport via diffusion (extracellular to periplasm) | D-Fructose [extracellular space] ⇌ D-Fructose [periplasm] | several | - | - | -
L-fucose transport via diffusion (extracellular to periplasm) | L-Fucose [extracellular space] ⇌ L-Fucose [periplasm] | several | - | - | -
Fusidic acid transport via diffusion (extracellular to periplasm) | Fusidic acid [extracellular space] ⇌ Fusidic acid [periplasm] | several | - | - | -
Beta D-galactose transport via diffusion (extracellular to periplasm) | Beta D-Galactose [extracellular space] ⇌ Beta D-Galactose [periplasm] | several | - | - | -
D-galactarte transport via diffusion (extracellular to periplasm) | D-Galactarate [extracellular space] ⇌ D-Galactarate [periplasm] | several | - | - | -
D-galacturonate transport via diffusion (extracellular to periplasm) | D-Galacturonate [extracellular space] ⇌ D-Galacturonate [periplasm] | several | - | - | -
D-glucuronat transport via diffusion (extracellular to periplasm) | D-Glucuronate [extracellular space] ⇌ D-Glucuronate [periplasm] | several | - | - | -
L-glutamine transport via diffusion (extracellular to periplasm) | L-Glutamine [extracellular space] ⇌ L-Glutamine [periplasm] | several | - | - | -
Glycine betaine transport via diffusion (extracellular to periplasm) | Glycine betaine [extracellular space] ⇌ Glycine betaine [periplasm] | several | - | - | -
Glycerol-3-phosphate transport via diffusion (extracellular to periplasm) | Glycerol 3-phosphate [extracellular space] ⇌ Glycerol 3-phosphate [periplasm] | several | - | - | -
Glycolate transport via diffusion (extracellular to periplasm) | Glycolate [extracellular space] ⇌ Glycolate [periplasm] | several | - | - | -
H2O transport via diffusion (extracellular to periplasm) | H2O [extracellular space] ⇌ H2O [periplasm] | several | - | none (spontaneous) | -
Hydrogen transport via diffusion (extracellular to periplasm) | Hydrogen [extracellular space] ⇌ Hydrogen [periplasm] | several | - | k141_29_10 and k141_29_8 | -
Hexanoate transport via diffusion (extracellular to periplasm) | Hexanoate (n-C6:0) [extracellular space] ⇌ Hexanoate (n-C6:0) [periplasm] | several | - | - | -
L-isoleucine transport via diffusion (extracellular to periplasm) | L-Isoleucine [extracellular space] ⇌ L-Isoleucine [periplasm] | several | - | - | -
Indole transport via diffusion (extracellular to periplasm) | Indole [extracellular space] ⇌ Indole [periplasm] | several | - | - | -
L-alanyl-L-glutamate transport via diffusion (extracellular to periplasm) | L-alanine-L-glutamate [extracellular space] ⇌ L-alanine-L-glutamate [periplasm] | several | - | - | -
L-Lyxose transport via diffusion (extracellular to periplasm) | L-Lyxose [extracellular space] ⇌ L-Lyxose [periplasm] | several | - | - | -
L-lactate transport via diffusion (extracellular to periplasm) | L-Lactate [extracellular space] ⇌ L-Lactate [periplasm] | several | - | - | -
Methanol transport via diffusion (extracellular to periplasm) | Methanol [extracellular space] ⇌ Methanol [periplasm] | several | - | none (spontaneous) | -
L-methionine transport via diffusion (extracellular to periplasm) | L-Methionine [extracellular space] ⇌ L-Methionine [periplasm] | several | - | - | -
Magnesium (Mg+2) transport via diffusion (extracellular to periplasm) | Magnesium [extracellular space] ⇌ Magnesium [periplasm] | several | - | k141_583_6 | -
Ammonia transport via diffusion (extracellular to periplasm) | Ammonium [extracellular space] ⇌ Ammonium [periplasm] | several | - | none (spontaneous) | -
Nitrite transport via diffusion (extracellular to periplasm) | Nitrite [extracellular space] ⇌ Nitrite [periplasm] | several | - | - | -
Oxygen transport via diffusion (extracellular to periplasm) | O2 [extracellular space] ⇌ O2 [periplasm] | several | - | none (spontaneous) | -
Octanoate transport via diffusion (extracellular to periplasm) | Octanoate (n-C8:0) [extracellular space] ⇌ Octanoate (n-C8:0) [periplasm] | several | - | - | -
Phenethylacetaldehyde transport via diffusion (extracellular to periplasm) | Phenylacetaldehyde [extracellular space] ⇌ Phenylacetaldehyde [periplasm] | several | - | - | -
Phenethylamine transport via diffusion (extracellular to periplasm) | Phenethylamine [extracellular space] ⇌ Phenethylamine [periplasm] | several | - | - | -
L-Prolinylglycine transport via diffusion (extracellular to periplasm) | L-Prolinylglycine [extracellular space] ⇌ L-Prolinylglycine [periplasm] | several | - | - | -
L-proline transport via diffusion (extracellular to periplasm) | L-Proline [extracellular space] ⇌ L-Proline [periplasm] | several | - | - | -
Phospho-L-serine transport via diffusion (extracellular to periplasm) | O-Phospho-L-serine [extracellular space] ⇌ O-Phospho-L-serine [periplasm] | several | - | - | -
Ribose 5-phosphate transport via diffusion (extracellular to periplasm) | Alpha-D-Ribose 5-phosphate [extracellular space] ⇌ Alpha-D-Ribose 5-phosphate [periplasm] | several | - | - | -
L-rhamnose transport via diffusion (extracellular to periplasm) | L-Rhamnose [extracellular space] ⇌ L-Rhamnose [periplasm] | several | - | - | -
Selenate transport via diffusion (extracellular to periplasm) | Selenate [extracellular space] ⇌ Selenate [periplasm] | several | - | - | -
Sulfite transport via diffusion (extracellular to periplasm) | Sulfite [extracellular space] ⇌ Sulfite [periplasm] | several | - | - | -
Sulfate transport via diffusion (extracellular to periplasm) | Sulfate [extracellular space] ⇌ Sulfate [periplasm] | several | - | k141_886_9 | -
D-tartrate transport via diffusion (extracellular to periplasm) | D-tartrate [extracellular space] ⇌ D-tartrate [periplasm] | several | - | - | -
Tetrathionate transport via diffusion extracellular to periplasm | Tetrathionate [extracellular space] ⇌ Tetrathionate [periplasm] | several | - | - | -
Phospho-L-threonine transport via diffusion (extracellular to periplasm) | L-Threonine O-3-phosphate [extracellular space] ⇌ L-Threonine O-3-phosphate [periplasm] | several | - | - | -
Trehalose transport via diffusion (extracellular to periplasm) | Trehalose [extracellular space] ⇌ Trehalose [periplasm] | several | - | - | -
Tetracycline transport via diffusion (extracellular to periplasm) | Tetracycline [extracellular space] ⇌ Tetracycline [periplasm] | several | - | - | -
UDPglucose transport via diffusion (extracellular to periplasm) | UDPglucose [extracellular space] ⇌ UDPglucose [periplasm] | several | - | - | -
Uric acid transport | Urate [extracellular space] ⇌ Urate [periplasm] | several | - | - | -
L-valine transport via diffusion (extracellular to periplasm) | L-Valine [extracellular space] ⇌ L-Valine [periplasm] | several | - | - | -
Xanthine transport via diffusion (extracellular to periplasm) | Xanthine [extracellular space] ⇌ Xanthine [periplasm] | several | - | - | -
XMP transport via diffusion (extracellular to periplasm) | Xanthosine 5'-phosphate [extracellular space] ⇌ Xanthosine 5'-phosphate [periplasm] | several | - | - | -
D-xylose transport via diffusion (extracellular to periplasm) | D-Xylose [extracellular space] ⇌ D-Xylose [periplasm] | several | - | - | -

Genes: k141_706_3, k141_29_10, k141_29_8, k141_583_6, k141_886_9

Subsystem: Transport, Outer Membrane Porin